# Nitrogen cycle - Paenibacillus lutimineralis
KEGG pathway plut01310
Organism: Paenibacillus lutimineralis (Prokaryotes > Bacteria > Bacilli > Paenibacillus)
Genes are placed on KEGG's reference pathway by orthology. The organism may not use every step.
Class: Pathway map

This map is essentially the same as map00910 Nitrogen metabolism, but an emphasis here is how chemical compounds are transformed as a biogeochemical cycle and how different microorganisms are involved in specific transformation processes represented by KEGG module M numbers. They include: nitrogen fixation of converting atmospheric nitrogen to ammonia by diazotrophs, such as Rhizobium and Klebsiella, nitrification or oxidation of ammonia to nitrite and nitrate by denitrifying bacteria, such as Nitrosospira, denitrification or reduction of nitrate ultimately to molecular nitrogen by denitrifying bacteria, such as Pseudomonas, dissimilatory nitrate reduction from nitrate to ammonia by many bacteria including Enterobacteria, and annamox or anaerobic ammonium oxidation for conversion of nitrite and ammonium ion directly to molecular nitrogen by certain Planctomycetota. In the nitrogen cycle, eukaryotes are involved only in the energy-consuming assimilatory nitrate reduction. More details of organism groups responsible for each transformation step can be viewed from Taxonomy mapping.

Reactions:
* Nitrite => Ammonia. Ammonia + 3 NAD+ + 2 H2O <=> Nitrite + 3 NADH + 3 H+ (R00787, EC 1.7.1.4). Catalysed by nitrite reductase [NAD(P)H] small subunit: nirD (EI981_27325); nitrite reductase [NAD(P)H] large subunit: EI981_27320.
